modelSCE_SOD (edkerk/pcSecYeastSpecies): Reactions with no subsystem (part 124 of 128)
Organism: Saccharomyces cerevisiae S288C
21258 reactions and 874 genes.

- 738 H2O + 369 ATP + 369 GTP + 6 Ala-tRNA(Ala) + 17 Arg-tRNA(Arg) + 9 Asn-tRNA(Asn) + 15 Asp-tRNA(Asp) + 2 Cys-tRNA(Cys) + 9 Gln-tRNA(Gln) + 8 Glu-tRNA(Glu) + 5 Gly-tRNA(Gly) + 8 His-tRNA(His) + 11 Ile-tRNA(Ile) + 20 Leu-tRNA(Leu) + 18 Lys-tRNA(Lys) + 7 Met-tRNA(Met) + 5 Phe-tRNA(Phe) + 6 Pro-tRNA(Pro) + 6 Ser-tRNA(Ser) + 10 Thr-tRNA(Thr) + 2 Trp-tRNA(Trp) + 7 Tyr-tRNA(Tyr) + 13 Val-tRNA(Val) -> 738 H+ + 738 phosphate + 369 ADP + 369 GDP + 6 tRNA(Ala) + 17 tRNA(Arg) + 9 tRNA(Asn) + 15 tRNA(Asp) + 2 tRNA(Cys) + 9 tRNA(Gln) + 8 tRNA(Glu) + 5 tRNA(Gly) + 8 tRNA(His) + 11 tRNA(Ile) + 20 tRNA(Leu) + 18 tRNA(Lys) + 7 tRNA(Met) + 5 tRNA(Phe) + 6 tRNA(Pro) + 6 tRNA(Ser) + 10 tRNA(Thr) + 2 tRNA(Trp) + 7 tRNA(Tyr) + 13 tRNA(Val) + YHR148W_peptide in the cytoplasm. r_YHR148W_peptide_translation, no gene assigned.
- 1730 H2O + 865 ATP + 865 GTP + 39 Ala-tRNA(Ala) + 29 Arg-tRNA(Arg) + 12 Asn-tRNA(Asn) + 22 Asp-tRNA(Asp) + 4 Cys-tRNA(Cys) + 23 Gln-tRNA(Gln) + 23 Glu-tRNA(Glu) + 23 Gly-tRNA(Gly) + 9 His-tRNA(His) + 33 Ile-tRNA(Ile) + 39 Leu-tRNA(Leu) + 32 Lys-tRNA(Lys) + 14 Met-tRNA(Met) + 13 Phe-tRNA(Phe) + 18 Pro-tRNA(Pro) + 28 Ser-tRNA(Ser) + 34 Thr-tRNA(Thr) + 2 Trp-tRNA(Trp) + 7 Tyr-tRNA(Tyr) + 28 Val-tRNA(Val) -> 1730 H+ + 1730 phosphate + 865 ADP + 865 GDP + 39 tRNA(Ala) + 29 tRNA(Arg) + 12 tRNA(Asn) + 22 tRNA(Asp) + 4 tRNA(Cys) + 23 tRNA(Gln) + 23 tRNA(Glu) + 23 tRNA(Gly) + 9 tRNA(His) + 33 tRNA(Ile) + 39 tRNA(Leu) + 32 tRNA(Lys) + 14 tRNA(Met) + 13 tRNA(Phe) + 18 tRNA(Pro) + 28 tRNA(Ser) + 34 tRNA(Thr) + 2 tRNA(Trp) + 7 tRNA(Tyr) + 28 tRNA(Val) + YHR169W_peptide in the cytoplasm. r_YHR169W_peptide_translation, no gene assigned.
- 2078 H2O + 1039 ATP + 1039 GTP + 32 Ala-tRNA(Ala) + 27 Arg-tRNA(Arg) + 24 Asn-tRNA(Asn) + 39 Asp-tRNA(Asp) + 13 Cys-tRNA(Cys) + 27 Gln-tRNA(Gln) + 38 Glu-tRNA(Glu) + 19 Gly-tRNA(Gly) + 14 His-tRNA(His) + 35 Ile-tRNA(Ile) + 47 Leu-tRNA(Leu) + 31 Lys-tRNA(Lys) + 13 Met-tRNA(Met) + 18 Phe-tRNA(Phe) + 20 Pro-tRNA(Pro) + 32 Ser-tRNA(Ser) + 31 Thr-tRNA(Thr) + 5 Trp-tRNA(Trp) + 16 Tyr-tRNA(Tyr) + 38 Val-tRNA(Val) -> 2078 H+ + 2078 phosphate + 1039 ADP + 1039 GDP + 32 tRNA(Ala) + 27 tRNA(Arg) + 24 tRNA(Asn) + 39 tRNA(Asp) + 13 tRNA(Cys) + 27 tRNA(Gln) + 38 tRNA(Glu) + 19 tRNA(Gly) + 14 tRNA(His) + 35 tRNA(Ile) + 47 tRNA(Leu) + 31 tRNA(Lys) + 13 tRNA(Met) + 18 tRNA(Phe) + 20 tRNA(Pro) + 32 tRNA(Ser) + 31 tRNA(Thr) + 5 tRNA(Trp) + 16 tRNA(Tyr) + 38 tRNA(Val) + YHR170W_peptide in the cytoplasm. r_YHR170W_peptide_translation, no gene assigned.
- 2306 H2O + 1153 ATP + 1153 GTP + 22 Ala-tRNA(Ala) + 11 Arg-tRNA(Arg) + 39 Asn-tRNA(Asn) + 47 Asp-tRNA(Asp) + 6 Cys-tRNA(Cys) + 24 Gln-tRNA(Gln) + 55 Glu-tRNA(Glu) + 20 Gly-tRNA(Gly) + 10 His-tRNA(His) + 50 Ile-tRNA(Ile) + 55 Leu-tRNA(Leu) + 55 Lys-tRNA(Lys) + 8 Met-tRNA(Met) + 17 Phe-tRNA(Phe) + 16 Pro-tRNA(Pro) + 55 Ser-tRNA(Ser) + 28 Thr-tRNA(Thr) + 8 Trp-tRNA(Trp) + 13 Tyr-tRNA(Tyr) + 37 Val-tRNA(Val) -> 2306 H+ + 2306 phosphate + 1153 ADP + 1153 GDP + 22 tRNA(Ala) + 11 tRNA(Arg) + 39 tRNA(Asn) + 47 tRNA(Asp) + 6 tRNA(Cys) + 24 tRNA(Gln) + 55 tRNA(Glu) + 20 tRNA(Gly) + 10 tRNA(His) + 50 tRNA(Ile) + 55 tRNA(Leu) + 55 tRNA(Lys) + 8 tRNA(Met) + 17 tRNA(Phe) + 16 tRNA(Pro) + 55 tRNA(Ser) + 28 tRNA(Thr) + 8 tRNA(Trp) + 13 tRNA(Tyr) + 37 tRNA(Val) + YHR196W_peptide in the cytoplasm. r_YHR196W_peptide_translation, no gene assigned.
- 3058 H2O + 1529 ATP + 1529 GTP + 28 Ala-tRNA(Ala) + 24 Arg-tRNA(Arg) + 43 Asn-tRNA(Asn) + 32 Asp-tRNA(Asp) + 9 Cys-tRNA(Cys) + 26 Gln-tRNA(Gln) + 73 Glu-tRNA(Glu) + 28 Gly-tRNA(Gly) + 18 His-tRNA(His) + 66 Ile-tRNA(Ile) + 99 Leu-tRNA(Leu) + 59 Lys-tRNA(Lys) + 12 Met-tRNA(Met) + 37 Phe-tRNA(Phe) + 34 Pro-tRNA(Pro) + 66 Ser-tRNA(Ser) + 42 Thr-tRNA(Thr) + 6 Trp-tRNA(Trp) + 15 Tyr-tRNA(Tyr) + 47 Val-tRNA(Val) -> 3058 H+ + 3058 phosphate + 1529 ADP + 1529 GDP + 28 tRNA(Ala) + 24 tRNA(Arg) + 43 tRNA(Asn) + 32 tRNA(Asp) + 9 tRNA(Cys) + 26 tRNA(Gln) + 73 tRNA(Glu) + 28 tRNA(Gly) + 18 tRNA(His) + 66 tRNA(Ile) + 99 tRNA(Leu) + 59 tRNA(Lys) + 12 tRNA(Met) + 37 tRNA(Phe) + 34 tRNA(Pro) + 66 tRNA(Ser) + 42 tRNA(Thr) + 6 tRNA(Trp) + 15 tRNA(Tyr) + 47 tRNA(Val) + YHR197W_peptide in the cytoplasm. r_YHR197W_peptide_translation, no gene assigned.
- 1078 H2O + 539 ATP + 539 GTP + 20 Ala-tRNA(Ala) + 14 Arg-tRNA(Arg) + 15 Asn-tRNA(Asn) + 15 Asp-tRNA(Asp) + Cys-tRNA(Cys) + 24 Gln-tRNA(Gln) + 25 Glu-tRNA(Glu) + 18 Gly-tRNA(Gly) + 6 His-tRNA(His) + 17 Ile-tRNA(Ile) + 24 Leu-tRNA(Leu) + 9 Lys-tRNA(Lys) + 8 Met-tRNA(Met) + 12 Phe-tRNA(Phe) + 12 Pro-tRNA(Pro) + 19 Ser-tRNA(Ser) + 14 Thr-tRNA(Thr) + 2 Tyr-tRNA(Tyr) + 14 Val-tRNA(Val) -> 1078 H+ + 1078 phosphate + 539 ADP + 539 GDP + 20 tRNA(Ala) + 14 tRNA(Arg) + 15 tRNA(Asn) + 15 tRNA(Asp) + tRNA(Cys) + 24 tRNA(Gln) + 25 tRNA(Glu) + 18 tRNA(Gly) + 6 tRNA(His) + 17 tRNA(Ile) + 24 tRNA(Leu) + 9 tRNA(Lys) + 8 tRNA(Met) + 12 tRNA(Phe) + 12 tRNA(Pro) + 19 tRNA(Ser) + 14 tRNA(Thr) + 2 tRNA(Tyr) + 14 tRNA(Val) + YHR200W_peptide in the cytoplasm. r_YHR200W_peptide_translation, no gene assigned.
- 1050 H2O + 525 ATP + 525 GTP + 15 Ala-tRNA(Ala) + 22 Arg-tRNA(Arg) + 10 Asn-tRNA(Asn) + 18 Asp-tRNA(Asp) + Cys-tRNA(Cys) + 5 Gln-tRNA(Gln) + 9 Glu-tRNA(Glu) + 24 Gly-tRNA(Gly) + 10 His-tRNA(His) + 16 Ile-tRNA(Ile) + 25 Leu-tRNA(Leu) + 27 Lys-tRNA(Lys) + 4 Met-tRNA(Met) + 9 Phe-tRNA(Phe) + 12 Pro-tRNA(Pro) + 8 Ser-tRNA(Ser) + 14 Thr-tRNA(Thr) + Trp-tRNA(Trp) + 9 Tyr-tRNA(Tyr) + 23 Val-tRNA(Val) -> 1050 H+ + 1050 phosphate + 525 ADP + 525 GDP + 15 tRNA(Ala) + 22 tRNA(Arg) + 10 tRNA(Asn) + 18 tRNA(Asp) + tRNA(Cys) + 5 tRNA(Gln) + 9 tRNA(Glu) + 24 tRNA(Gly) + 10 tRNA(His) + 16 tRNA(Ile) + 25 tRNA(Leu) + 27 tRNA(Lys) + 4 tRNA(Met) + 9 tRNA(Phe) + 12 tRNA(Pro) + 8 tRNA(Ser) + 14 tRNA(Thr) + tRNA(Trp) + 9 tRNA(Tyr) + 23 tRNA(Val) + YHR203C_peptide in the cytoplasm. r_YHR203C_peptide_translation, no gene assigned.
- 1022 H2O + 511 ATP + 511 GTP + 23 Ala-tRNA(Ala) + 26 Arg-tRNA(Arg) + 11 Asn-tRNA(Asn) + 9 Asp-tRNA(Asp) + 8 Gln-tRNA(Gln) + 8 Glu-tRNA(Glu) + 35 Gly-tRNA(Gly) + 10 His-tRNA(His) + 18 Ile-tRNA(Ile) + 16 Leu-tRNA(Leu) + 19 Lys-tRNA(Lys) + 3 Met-tRNA(Met) + 5 Phe-tRNA(Phe) + 11 Pro-tRNA(Pro) + 15 Ser-tRNA(Ser) + 10 Thr-tRNA(Thr) + Trp-tRNA(Trp) + 7 Tyr-tRNA(Tyr) + 20 Val-tRNA(Val) -> 1022 H+ + 1022 phosphate + 511 ADP + 511 GDP + 23 tRNA(Ala) + 26 tRNA(Arg) + 11 tRNA(Asn) + 9 tRNA(Asp) + 8 tRNA(Gln) + 8 tRNA(Glu) + 35 tRNA(Gly) + 10 tRNA(His) + 18 tRNA(Ile) + 16 tRNA(Leu) + 19 tRNA(Lys) + 3 tRNA(Met) + 5 tRNA(Phe) + 11 tRNA(Pro) + 15 tRNA(Ser) + 10 tRNA(Thr) + tRNA(Trp) + 7 tRNA(Tyr) + 20 tRNA(Val) + YIL018W_peptide in the cytoplasm. r_YIL018W_peptide_translation, no gene assigned.
- 1494 H2O + 747 ATP + 747 GTP + 10 Ala-tRNA(Ala) + 20 Arg-tRNA(Arg) + 19 Asn-tRNA(Asn) + 29 Asp-tRNA(Asp) + 2 Cys-tRNA(Cys) + 10 Gln-tRNA(Gln) + 25 Glu-tRNA(Glu) + 13 Gly-tRNA(Gly) + 13 His-tRNA(His) + 30 Ile-tRNA(Ile) + 32 Leu-tRNA(Leu) + 38 Lys-tRNA(Lys) + 13 Met-tRNA(Met) + 20 Phe-tRNA(Phe) + 16 Pro-tRNA(Pro) + 14 Ser-tRNA(Ser) + 17 Thr-tRNA(Thr) + 7 Trp-tRNA(Trp) + 22 Tyr-tRNA(Tyr) + 23 Val-tRNA(Val) -> 1494 H+ + 1494 phosphate + 747 ADP + 747 GDP + 10 tRNA(Ala) + 20 tRNA(Arg) + 19 tRNA(Asn) + 29 tRNA(Asp) + 2 tRNA(Cys) + 10 tRNA(Gln) + 25 tRNA(Glu) + 13 tRNA(Gly) + 13 tRNA(His) + 30 tRNA(Ile) + 32 tRNA(Leu) + 38 tRNA(Lys) + 13 tRNA(Met) + 20 tRNA(Phe) + 16 tRNA(Pro) + 14 tRNA(Ser) + 17 tRNA(Thr) + 7 tRNA(Trp) + 22 tRNA(Tyr) + 23 tRNA(Val) + YIL035C_peptide in the cytoplasm. r_YIL035C_peptide_translation, no gene assigned.
- 490 H2O + 245 ATP + 245 GTP + 10 Ala-tRNA(Ala) + 13 Arg-tRNA(Arg) + 4 Asn-tRNA(Asn) + Asp-tRNA(Asp) + 4 Cys-tRNA(Cys) + 6 Gln-tRNA(Gln) + 6 Glu-tRNA(Glu) + 7 Gly-tRNA(Gly) + 2 His-tRNA(His) + 6 Ile-tRNA(Ile) + 5 Leu-tRNA(Leu) + 19 Lys-tRNA(Lys) + 2 Met-tRNA(Met) + 2 Phe-tRNA(Phe) + 4 Pro-tRNA(Pro) + 8 Ser-tRNA(Ser) + 9 Thr-tRNA(Thr) + 3 Tyr-tRNA(Tyr) + 11 Val-tRNA(Val) -> 490 H+ + 490 phosphate + 245 ADP + 245 GDP + 10 tRNA(Ala) + 13 tRNA(Arg) + 4 tRNA(Asn) + tRNA(Asp) + 4 tRNA(Cys) + 6 tRNA(Gln) + 6 tRNA(Glu) + 7 tRNA(Gly) + 2 tRNA(His) + 6 tRNA(Ile) + 5 tRNA(Leu) + 19 tRNA(Lys) + 2 tRNA(Met) + 2 tRNA(Phe) + 4 tRNA(Pro) + 8 tRNA(Ser) + 9 tRNA(Thr) + 3 tRNA(Tyr) + 11 tRNA(Val) + YIL052C_peptide in the cytoplasm. r_YIL052C_peptide_translation, no gene assigned.
- 546 H2O + 273 ATP + 273 GTP + 13 Ala-tRNA(Ala) + 14 Arg-tRNA(Arg) + 6 Asn-tRNA(Asn) + 6 Asp-tRNA(Asp) + 5 Gln-tRNA(Gln) + 8 Glu-tRNA(Glu) + 9 Gly-tRNA(Gly) + His-tRNA(His) + 3 Ile-tRNA(Ile) + 9 Leu-tRNA(Leu) + 19 Lys-tRNA(Lys) + 2 Met-tRNA(Met) + 7 Phe-tRNA(Phe) + 3 Pro-tRNA(Pro) + 7 Ser-tRNA(Ser) + 5 Thr-tRNA(Thr) + 4 Tyr-tRNA(Tyr) + 15 Val-tRNA(Val) -> 546 H+ + 546 phosphate + 273 ADP + 273 GDP + 13 tRNA(Ala) + 14 tRNA(Arg) + 6 tRNA(Asn) + 6 tRNA(Asp) + 5 tRNA(Gln) + 8 tRNA(Glu) + 9 tRNA(Gly) + tRNA(His) + 3 tRNA(Ile) + 9 tRNA(Leu) + 19 tRNA(Lys) + 2 tRNA(Met) + 7 tRNA(Phe) + 3 tRNA(Pro) + 7 tRNA(Ser) + 5 tRNA(Thr) + 4 tRNA(Tyr) + 15 tRNA(Val) + YIL069C_peptide in the cytoplasm. r_YIL069C_peptide_translation, no gene assigned.
- 3786 H2O + 1893 ATP + 1893 GTP + 88 Ala-tRNA(Ala) + 33 Arg-tRNA(Arg) + 52 Asn-tRNA(Asn) + 58 Asp-tRNA(Asp) + 8 Cys-tRNA(Cys) + 31 Gln-tRNA(Gln) + 60 Glu-tRNA(Glu) + 60 Gly-tRNA(Gly) + 12 His-tRNA(His) + 55 Ile-tRNA(Ile) + 104 Leu-tRNA(Leu) + 75 Lys-tRNA(Lys) + 22 Met-tRNA(Met) + 38 Phe-tRNA(Phe) + 28 Pro-tRNA(Pro) + 68 Ser-tRNA(Ser) + 56 Thr-tRNA(Thr) + 5 Trp-tRNA(Trp) + 34 Tyr-tRNA(Tyr) + 59 Val-tRNA(Val) -> 3786 H+ + 3786 phosphate + 1893 ADP + 1893 GDP + 88 tRNA(Ala) + 33 tRNA(Arg) + 52 tRNA(Asn) + 58 tRNA(Asp) + 8 tRNA(Cys) + 31 tRNA(Gln) + 60 tRNA(Glu) + 60 tRNA(Gly) + 12 tRNA(His) + 55 tRNA(Ile) + 104 tRNA(Leu) + 75 tRNA(Lys) + 22 tRNA(Met) + 38 tRNA(Phe) + 28 tRNA(Pro) + 68 tRNA(Ser) + 56 tRNA(Thr) + 5 tRNA(Trp) + 34 tRNA(Tyr) + 59 tRNA(Val) + YIL075C_peptide in the cytoplasm. r_YIL075C_peptide_translation, no gene assigned.
- 2890 H2O + 1445 ATP + 1445 GTP + 23 Ala-tRNA(Ala) + 47 Arg-tRNA(Arg) + 37 Asn-tRNA(Asn) + 65 Asp-tRNA(Asp) + 3 Cys-tRNA(Cys) + 31 Gln-tRNA(Gln) + 57 Glu-tRNA(Glu) + 36 Gly-tRNA(Gly) + 18 His-tRNA(His) + 57 Ile-tRNA(Ile) + 51 Leu-tRNA(Leu) + 63 Lys-tRNA(Lys) + 10 Met-tRNA(Met) + 36 Phe-tRNA(Phe) + 25 Pro-tRNA(Pro) + 58 Ser-tRNA(Ser) + 27 Thr-tRNA(Thr) + 2 Trp-tRNA(Trp) + 35 Tyr-tRNA(Tyr) + 41 Val-tRNA(Val) -> 2890 H+ + 2890 phosphate + 1445 ADP + 1445 GDP + 23 tRNA(Ala) + 47 tRNA(Arg) + 37 tRNA(Asn) + 65 tRNA(Asp) + 3 tRNA(Cys) + 31 tRNA(Gln) + 57 tRNA(Glu) + 36 tRNA(Gly) + 18 tRNA(His) + 57 tRNA(Ile) + 51 tRNA(Leu) + 63 tRNA(Lys) + 10 tRNA(Met) + 36 tRNA(Phe) + 25 tRNA(Pro) + 58 tRNA(Ser) + 27 tRNA(Thr) + 2 tRNA(Trp) + 35 tRNA(Tyr) + 41 tRNA(Val) + YIL091C_peptide in the cytoplasm. r_YIL091C_peptide_translation, no gene assigned.
- 802 H2O + 401 ATP + 401 GTP + 24 Ala-tRNA(Ala) + 16 Arg-tRNA(Arg) + 5 Asn-tRNA(Asn) + 5 Asp-tRNA(Asp) + 4 Gln-tRNA(Gln) + 10 Glu-tRNA(Glu) + 13 Gly-tRNA(Gly) + 4 His-tRNA(His) + 5 Ile-tRNA(Ile) + 18 Leu-tRNA(Leu) + 26 Lys-tRNA(Lys) + 3 Met-tRNA(Met) + 9 Phe-tRNA(Phe) + 8 Pro-tRNA(Pro) + 11 Ser-tRNA(Ser) + 8 Thr-tRNA(Thr) + Trp-tRNA(Trp) + 8 Tyr-tRNA(Tyr) + 22 Val-tRNA(Val) -> 802 H+ + 802 phosphate + 401 ADP + 401 GDP + 24 tRNA(Ala) + 16 tRNA(Arg) + 5 tRNA(Asn) + 5 tRNA(Asp) + 4 tRNA(Gln) + 10 tRNA(Glu) + 13 tRNA(Gly) + 4 tRNA(His) + 5 tRNA(Ile) + 18 tRNA(Leu) + 26 tRNA(Lys) + 3 tRNA(Met) + 9 tRNA(Phe) + 8 tRNA(Pro) + 11 tRNA(Ser) + 8 tRNA(Thr) + tRNA(Trp) + 8 tRNA(Tyr) + 22 tRNA(Val) + YIL133C_peptide in the cytoplasm. r_YIL133C_peptide_translation, no gene assigned.
- 518 H2O + 259 ATP + 259 GTP + 5 Ala-tRNA(Ala) + 10 Arg-tRNA(Arg) + 5 Asn-tRNA(Asn) + 7 Asp-tRNA(Asp) + 5 Cys-tRNA(Cys) + 7 Gln-tRNA(Gln) + 6 Glu-tRNA(Glu) + 7 Gly-tRNA(Gly) + 2 His-tRNA(His) + 9 Ile-tRNA(Ile) + 14 Leu-tRNA(Leu) + 17 Lys-tRNA(Lys) + 2 Met-tRNA(Met) + 2 Phe-tRNA(Phe) + 6 Pro-tRNA(Pro) + 8 Ser-tRNA(Ser) + 9 Thr-tRNA(Thr) + 3 Tyr-tRNA(Tyr) + 5 Val-tRNA(Val) -> 518 H+ + 518 phosphate + 259 ADP + 259 GDP + 5 tRNA(Ala) + 10 tRNA(Arg) + 5 tRNA(Asn) + 7 tRNA(Asp) + 5 tRNA(Cys) + 7 tRNA(Gln) + 6 tRNA(Glu) + 7 tRNA(Gly) + 2 tRNA(His) + 9 tRNA(Ile) + 14 tRNA(Leu) + 17 tRNA(Lys) + 2 tRNA(Met) + 2 tRNA(Phe) + 6 tRNA(Pro) + 8 tRNA(Ser) + 9 tRNA(Thr) + 3 tRNA(Tyr) + 5 tRNA(Val) + YIL148W_peptide in the cytoplasm. r_YIL148W_peptide_translation, no gene assigned.
- 1730 H2O + 865 ATP + 865 GTP + 24 Ala-tRNA(Ala) + 5 Arg-tRNA(Arg) + 22 Asn-tRNA(Asn) + 27 Asp-tRNA(Asp) + 11 Cys-tRNA(Cys) + 20 Gln-tRNA(Gln) + 38 Glu-tRNA(Glu) + 37 Gly-tRNA(Gly) + 12 His-tRNA(His) + 23 Ile-tRNA(Ile) + 38 Leu-tRNA(Leu) + 18 Lys-tRNA(Lys) + 13 Met-tRNA(Met) + 20 Phe-tRNA(Phe) + 13 Pro-tRNA(Pro) + 32 Ser-tRNA(Ser) + 30 Thr-tRNA(Thr) + 8 Trp-tRNA(Trp) + 5 Tyr-tRNA(Tyr) + 36 Val-tRNA(Val) -> 1730 H+ + 1730 phosphate + 865 ADP + 865 GDP + 24 tRNA(Ala) + 5 tRNA(Arg) + 22 tRNA(Asn) + 27 tRNA(Asp) + 11 tRNA(Cys) + 20 tRNA(Gln) + 38 tRNA(Glu) + 37 tRNA(Gly) + 12 tRNA(His) + 23 tRNA(Ile) + 38 tRNA(Leu) + 18 tRNA(Lys) + 13 tRNA(Met) + 20 tRNA(Phe) + 13 tRNA(Pro) + 32 tRNA(Ser) + 30 tRNA(Thr) + 8 tRNA(Trp) + 5 tRNA(Tyr) + 36 tRNA(Val) + YIR012W_peptide in the cytoplasm. r_YIR012W_peptide_translation, no gene assigned.
- 1462 H2O + 731 ATP + 731 GTP + 19 Ala-tRNA(Ala) + 16 Arg-tRNA(Arg) + 16 Asn-tRNA(Asn) + 20 Asp-tRNA(Asp) + 9 Cys-tRNA(Cys) + 17 Gln-tRNA(Gln) + 24 Glu-tRNA(Glu) + 22 Gly-tRNA(Gly) + 10 His-tRNA(His) + 23 Ile-tRNA(Ile) + 28 Leu-tRNA(Leu) + 31 Lys-tRNA(Lys) + 10 Met-tRNA(Met) + 20 Phe-tRNA(Phe) + 19 Pro-tRNA(Pro) + 33 Ser-tRNA(Ser) + 12 Thr-tRNA(Thr) + 4 Trp-tRNA(Trp) + 10 Tyr-tRNA(Tyr) + 22 Val-tRNA(Val) -> 1462 H+ + 1462 phosphate + 731 ADP + 731 GDP + 19 tRNA(Ala) + 16 tRNA(Arg) + 16 tRNA(Asn) + 20 tRNA(Asp) + 9 tRNA(Cys) + 17 tRNA(Gln) + 24 tRNA(Glu) + 22 tRNA(Gly) + 10 tRNA(His) + 23 tRNA(Ile) + 28 tRNA(Leu) + 31 tRNA(Lys) + 10 tRNA(Met) + 20 tRNA(Phe) + 19 tRNA(Pro) + 33 tRNA(Ser) + 12 tRNA(Thr) + 4 tRNA(Trp) + 10 tRNA(Tyr) + 22 tRNA(Val) + YIR026C_peptide in the cytoplasm. r_YIR026C_peptide_translation, no gene assigned.
- 866 H2O + 433 ATP + 433 GTP + 17 Ala-tRNA(Ala) + 8 Arg-tRNA(Arg) + 8 Asn-tRNA(Asn) + 14 Asp-tRNA(Asp) + 4 Cys-tRNA(Cys) + 6 Gln-tRNA(Gln) + 12 Glu-tRNA(Glu) + 20 Gly-tRNA(Gly) + 4 His-tRNA(His) + 17 Ile-tRNA(Ile) + 14 Leu-tRNA(Leu) + 14 Lys-tRNA(Lys) + 5 Met-tRNA(Met) + 6 Phe-tRNA(Phe) + 4 Pro-tRNA(Pro) + 16 Ser-tRNA(Ser) + 17 Thr-tRNA(Thr) + 2 Trp-tRNA(Trp) + 12 Tyr-tRNA(Tyr) + 16 Val-tRNA(Val) -> 866 H+ + 866 phosphate + 433 ADP + 433 GDP + 17 tRNA(Ala) + 8 tRNA(Arg) + 8 tRNA(Asn) + 14 tRNA(Asp) + 4 tRNA(Cys) + 6 tRNA(Gln) + 12 tRNA(Glu) + 20 tRNA(Gly) + 4 tRNA(His) + 17 tRNA(Ile) + 14 tRNA(Leu) + 14 tRNA(Lys) + 5 tRNA(Met) + 6 tRNA(Phe) + 4 tRNA(Pro) + 16 tRNA(Ser) + 17 tRNA(Thr) + 2 tRNA(Trp) + 12 tRNA(Tyr) + 16 tRNA(Val) + YJL001W_peptide in the cytoplasm. r_YJL001W_peptide_translation, no gene assigned.
- 2670 H2O + 1335 ATP + 1335 GTP + 32 Ala-tRNA(Ala) + 38 Arg-tRNA(Arg) + 30 Asn-tRNA(Asn) + 37 Asp-tRNA(Asp) + 5 Cys-tRNA(Cys) + 28 Gln-tRNA(Gln) + 62 Glu-tRNA(Glu) + 21 Gly-tRNA(Gly) + 15 His-tRNA(His) + 40 Ile-tRNA(Ile) + 72 Leu-tRNA(Leu) + 64 Lys-tRNA(Lys) + 18 Met-tRNA(Met) + 33 Phe-tRNA(Phe) + 19 Pro-tRNA(Pro) + 51 Ser-tRNA(Ser) + 35 Thr-tRNA(Thr) + 7 Trp-tRNA(Trp) + 22 Tyr-tRNA(Tyr) + 38 Val-tRNA(Val) -> 2670 H+ + 2670 phosphate + 1335 ADP + 1335 GDP + 32 tRNA(Ala) + 38 tRNA(Arg) + 30 tRNA(Asn) + 37 tRNA(Asp) + 5 tRNA(Cys) + 28 tRNA(Gln) + 62 tRNA(Glu) + 21 tRNA(Gly) + 15 tRNA(His) + 40 tRNA(Ile) + 72 tRNA(Leu) + 64 tRNA(Lys) + 18 tRNA(Met) + 33 tRNA(Phe) + 19 tRNA(Pro) + 51 tRNA(Ser) + 35 tRNA(Thr) + 7 tRNA(Trp) + 22 tRNA(Tyr) + 38 tRNA(Val) + YJL010C_peptide in the cytoplasm. r_YJL010C_peptide_translation, no gene assigned.
- 3086 H2O + 1543 ATP + 1543 GTP + 53 Ala-tRNA(Ala) + 37 Arg-tRNA(Arg) + 20 Asn-tRNA(Asn) + 56 Asp-tRNA(Asp) + 5 Cys-tRNA(Cys) + 40 Gln-tRNA(Gln) + 66 Glu-tRNA(Glu) + 39 Gly-tRNA(Gly) + 16 His-tRNA(His) + 46 Ile-tRNA(Ile) + 76 Leu-tRNA(Leu) + 84 Lys-tRNA(Lys) + 19 Met-tRNA(Met) + 30 Phe-tRNA(Phe) + 28 Pro-tRNA(Pro) + 52 Ser-tRNA(Ser) + 44 Thr-tRNA(Thr) + 2 Trp-tRNA(Trp) + 18 Tyr-tRNA(Tyr) + 40 Val-tRNA(Val) -> 3086 H+ + 3086 phosphate + 1543 ADP + 1543 GDP + 53 tRNA(Ala) + 37 tRNA(Arg) + 20 tRNA(Asn) + 56 tRNA(Asp) + 5 tRNA(Cys) + 40 tRNA(Gln) + 66 tRNA(Glu) + 39 tRNA(Gly) + 16 tRNA(His) + 46 tRNA(Ile) + 76 tRNA(Leu) + 84 tRNA(Lys) + 19 tRNA(Met) + 30 tRNA(Phe) + 28 tRNA(Pro) + 52 tRNA(Ser) + 44 tRNA(Thr) + 2 tRNA(Trp) + 18 tRNA(Tyr) + 40 tRNA(Val) + YJL033W_peptide in the cytoplasm. r_YJL033W_peptide_translation, no gene assigned.
- 4298 H2O + 2149 ATP + 2149 GTP + 61 Ala-tRNA(Ala) + 58 Arg-tRNA(Arg) + 49 Asn-tRNA(Asn) + 66 Asp-tRNA(Asp) + 12 Cys-tRNA(Cys) + 34 Gln-tRNA(Gln) + 99 Glu-tRNA(Glu) + 59 Gly-tRNA(Gly) + 24 His-tRNA(His) + 73 Ile-tRNA(Ile) + 94 Leu-tRNA(Leu) + 91 Lys-tRNA(Lys) + 33 Met-tRNA(Met) + 42 Phe-tRNA(Phe) + 46 Pro-tRNA(Pro) + 66 Ser-tRNA(Ser) + 47 Thr-tRNA(Thr) + 8 Trp-tRNA(Trp) + 30 Tyr-tRNA(Tyr) + 82 Val-tRNA(Val) -> 4298 H+ + 4298 phosphate + 2149 ADP + 2149 GDP + 61 tRNA(Ala) + 58 tRNA(Arg) + 49 tRNA(Asn) + 66 tRNA(Asp) + 12 tRNA(Cys) + 34 tRNA(Gln) + 99 tRNA(Glu) + 59 tRNA(Gly) + 24 tRNA(His) + 73 tRNA(Ile) + 94 tRNA(Leu) + 91 tRNA(Lys) + 33 tRNA(Met) + 42 tRNA(Phe) + 46 tRNA(Pro) + 66 tRNA(Ser) + 47 tRNA(Thr) + 8 tRNA(Trp) + 30 tRNA(Tyr) + 82 tRNA(Val) + YJL050W_peptide in the cytoplasm. r_YJL050W_peptide_translation, no gene assigned.
- 2382 H2O + 1191 ATP + 1191 GTP + 27 Ala-tRNA(Ala) + 20 Arg-tRNA(Arg) + 43 Asn-tRNA(Asn) + 49 Asp-tRNA(Asp) + 6 Cys-tRNA(Cys) + 27 Gln-tRNA(Gln) + 39 Glu-tRNA(Glu) + 38 Gly-tRNA(Gly) + 17 His-tRNA(His) + 33 Ile-tRNA(Ile) + 53 Leu-tRNA(Leu) + 34 Lys-tRNA(Lys) + 10 Met-tRNA(Met) + 21 Phe-tRNA(Phe) + 21 Pro-tRNA(Pro) + 56 Ser-tRNA(Ser) + 42 Thr-tRNA(Thr) + 10 Trp-tRNA(Trp) + 15 Tyr-tRNA(Tyr) + 34 Val-tRNA(Val) -> 2382 H+ + 2382 phosphate + 1191 ADP + 1191 GDP + 27 tRNA(Ala) + 20 tRNA(Arg) + 43 tRNA(Asn) + 49 tRNA(Asp) + 6 tRNA(Cys) + 27 tRNA(Gln) + 39 tRNA(Glu) + 38 tRNA(Gly) + 17 tRNA(His) + 33 tRNA(Ile) + 53 tRNA(Leu) + 34 tRNA(Lys) + 10 tRNA(Met) + 21 tRNA(Phe) + 21 tRNA(Pro) + 56 tRNA(Ser) + 42 tRNA(Thr) + 10 tRNA(Trp) + 15 tRNA(Tyr) + 34 tRNA(Val) + YJL069C_peptide in the cytoplasm. r_YJL069C_peptide_translation, no gene assigned.
- 7082 H2O + 3541 ATP + 3541 GTP + 95 Ala-tRNA(Ala) + 69 Arg-tRNA(Arg) + 103 Asn-tRNA(Asn) + 83 Asp-tRNA(Asp) + 16 Cys-tRNA(Cys) + 48 Gln-tRNA(Gln) + 126 Glu-tRNA(Glu) + 41 Gly-tRNA(Gly) + 23 His-tRNA(His) + 141 Ile-tRNA(Ile) + 257 Leu-tRNA(Leu) + 127 Lys-tRNA(Lys) + 25 Met-tRNA(Met) + 95 Phe-tRNA(Phe) + 45 Pro-tRNA(Pro) + 187 Ser-tRNA(Ser) + 116 Thr-tRNA(Thr) + 10 Trp-tRNA(Trp) + 44 Tyr-tRNA(Tyr) + 119 Val-tRNA(Val) -> 7082 H+ + 7082 phosphate + 3541 ADP + 3541 GDP + 95 tRNA(Ala) + 69 tRNA(Arg) + 103 tRNA(Asn) + 83 tRNA(Asp) + 16 tRNA(Cys) + 48 tRNA(Gln) + 126 tRNA(Glu) + 41 tRNA(Gly) + 23 tRNA(His) + 141 tRNA(Ile) + 257 tRNA(Leu) + 127 tRNA(Lys) + 25 tRNA(Met) + 95 tRNA(Phe) + 45 tRNA(Pro) + 187 tRNA(Ser) + 116 tRNA(Thr) + 10 tRNA(Trp) + 44 tRNA(Tyr) + 119 tRNA(Val) + YJL109C_peptide in the cytoplasm. r_YJL109C_peptide_translation, no gene assigned.
- 706 H2O + 353 ATP + 353 GTP + 13 Ala-tRNA(Ala) + 9 Arg-tRNA(Arg) + 12 Asn-tRNA(Asn) + 8 Asp-tRNA(Asp) + 7 Gln-tRNA(Gln) + 10 Glu-tRNA(Glu) + 9 Gly-tRNA(Gly) + 3 His-tRNA(His) + 8 Ile-tRNA(Ile) + 19 Leu-tRNA(Leu) + 23 Lys-tRNA(Lys) + 3 Met-tRNA(Met) + 3 Phe-tRNA(Phe) + 6 Pro-tRNA(Pro) + 21 Ser-tRNA(Ser) + 11 Thr-tRNA(Thr) + Trp-tRNA(Trp) + 2 Tyr-tRNA(Tyr) + 8 Val-tRNA(Val) -> 706 H+ + 706 phosphate + 353 ADP + 353 GDP + 13 tRNA(Ala) + 9 tRNA(Arg) + 12 tRNA(Asn) + 8 tRNA(Asp) + 7 tRNA(Gln) + 10 tRNA(Glu) + 9 tRNA(Gly) + 3 tRNA(His) + 8 tRNA(Ile) + 19 tRNA(Leu) + 23 tRNA(Lys) + 3 tRNA(Met) + 3 tRNA(Phe) + 6 tRNA(Pro) + 21 tRNA(Ser) + 11 tRNA(Thr) + tRNA(Trp) + 2 tRNA(Tyr) + 8 tRNA(Val) + YJL122W_peptide in the cytoplasm. r_YJL122W_peptide_translation, no gene assigned.
- 354 H2O + 177 ATP + 177 GTP + 7 Ala-tRNA(Ala) + 7 Arg-tRNA(Arg) + 6 Asn-tRNA(Asn) + 7 Asp-tRNA(Asp) + Cys-tRNA(Cys) + 3 Gln-tRNA(Gln) + 6 Glu-tRNA(Glu) + 6 Gly-tRNA(Gly) + His-tRNA(His) + 5 Ile-tRNA(Ile) + 7 Leu-tRNA(Leu) + 5 Lys-tRNA(Lys) + 2 Met-tRNA(Met) + 2 Pro-tRNA(Pro) + 8 Ser-tRNA(Ser) + 2 Thr-tRNA(Thr) + Trp-tRNA(Trp) + 5 Tyr-tRNA(Tyr) + 7 Val-tRNA(Val) -> 354 H+ + 354 phosphate + 177 ADP + 177 GDP + 7 tRNA(Ala) + 7 tRNA(Arg) + 6 tRNA(Asn) + 7 tRNA(Asp) + tRNA(Cys) + 3 tRNA(Gln) + 6 tRNA(Glu) + 6 tRNA(Gly) + tRNA(His) + 5 tRNA(Ile) + 7 tRNA(Leu) + 5 tRNA(Lys) + 2 tRNA(Met) + 2 tRNA(Pro) + 8 tRNA(Ser) + 2 tRNA(Thr) + tRNA(Trp) + 5 tRNA(Tyr) + 7 tRNA(Val) + YJL136C_peptide in the cytoplasm. r_YJL136C_peptide_translation, no gene assigned.
- 742 H2O + 371 ATP + 371 GTP + 27 Ala-tRNA(Ala) + 19 Arg-tRNA(Arg) + 8 Asn-tRNA(Asn) + 3 Asp-tRNA(Asp) + 12 Gln-tRNA(Gln) + 10 Glu-tRNA(Glu) + 10 Gly-tRNA(Gly) + 4 His-tRNA(His) + 8 Ile-tRNA(Ile) + 10 Leu-tRNA(Leu) + 17 Lys-tRNA(Lys) + 2 Met-tRNA(Met) + 5 Phe-tRNA(Phe) + 5 Pro-tRNA(Pro) + 14 Ser-tRNA(Ser) + 11 Thr-tRNA(Thr) + 2 Trp-tRNA(Trp) + 6 Tyr-tRNA(Tyr) + 12 Val-tRNA(Val) -> 742 H+ + 742 phosphate + 371 ADP + 371 GDP + 27 tRNA(Ala) + 19 tRNA(Arg) + 8 tRNA(Asn) + 3 tRNA(Asp) + 12 tRNA(Gln) + 10 tRNA(Glu) + 10 tRNA(Gly) + 4 tRNA(His) + 8 tRNA(Ile) + 10 tRNA(Leu) + 17 tRNA(Lys) + 2 tRNA(Met) + 5 tRNA(Phe) + 5 tRNA(Pro) + 14 tRNA(Ser) + 11 tRNA(Thr) + 2 tRNA(Trp) + 6 tRNA(Tyr) + 12 tRNA(Val) + YJL177W_peptide in the cytoplasm. r_YJL177W_peptide_translation, no gene assigned.
- 210 H2O + 105 ATP + 105 GTP + 5 Ala-tRNA(Ala) + 9 Arg-tRNA(Arg) + 6 Asn-tRNA(Asn) + 4 Gln-tRNA(Gln) + 4 Ile-tRNA(Ile) + 2 Leu-tRNA(Leu) + 8 Lys-tRNA(Lys) + 4 Met-tRNA(Met) + Phe-tRNA(Phe) + 2 Pro-tRNA(Pro) + Ser-tRNA(Ser) + 3 Thr-tRNA(Thr) + 2 Trp-tRNA(Trp) + Tyr-tRNA(Tyr) -> 210 H+ + 210 phosphate + 105 ADP + 105 GDP + 5 tRNA(Ala) + 9 tRNA(Arg) + 6 tRNA(Asn) + 4 tRNA(Gln) + 4 tRNA(Ile) + 2 tRNA(Leu) + 8 tRNA(Lys) + 4 tRNA(Met) + tRNA(Phe) + 2 tRNA(Pro) + tRNA(Ser) + 3 tRNA(Thr) + 2 tRNA(Trp) + tRNA(Tyr) + YJL189W_peptide in the cytoplasm. r_YJL189W_peptide_translation, no gene assigned.
- 526 H2O + 263 ATP + 263 GTP + 8 Ala-tRNA(Ala) + 9 Arg-tRNA(Arg) + 7 Asn-tRNA(Asn) + 5 Asp-tRNA(Asp) + Cys-tRNA(Cys) + 5 Gln-tRNA(Gln) + 6 Glu-tRNA(Glu) + 11 Gly-tRNA(Gly) + 4 His-tRNA(His) + 13 Ile-tRNA(Ile) + 10 Leu-tRNA(Leu) + 11 Lys-tRNA(Lys) + 4 Met-tRNA(Met) + 5 Phe-tRNA(Phe) + 3 Pro-tRNA(Pro) + 8 Ser-tRNA(Ser) + 5 Thr-tRNA(Thr) + Trp-tRNA(Trp) + 4 Tyr-tRNA(Tyr) + 11 Val-tRNA(Val) -> 526 H+ + 526 phosphate + 263 ADP + 263 GDP + 8 tRNA(Ala) + 9 tRNA(Arg) + 7 tRNA(Asn) + 5 tRNA(Asp) + tRNA(Cys) + 5 tRNA(Gln) + 6 tRNA(Glu) + 11 tRNA(Gly) + 4 tRNA(His) + 13 tRNA(Ile) + 10 tRNA(Leu) + 11 tRNA(Lys) + 4 tRNA(Met) + 5 tRNA(Phe) + 3 tRNA(Pro) + 8 tRNA(Ser) + 5 tRNA(Thr) + tRNA(Trp) + 4 tRNA(Tyr) + 11 tRNA(Val) + YJL190C_peptide in the cytoplasm. r_YJL190C_peptide_translation, no gene assigned.
- 558 H2O + 279 ATP + 279 GTP + 18 Ala-tRNA(Ala) + 15 Arg-tRNA(Arg) + 3 Asn-tRNA(Asn) + 9 Asp-tRNA(Asp) + Cys-tRNA(Cys) + 4 Gln-tRNA(Gln) + 4 Glu-tRNA(Glu) + 15 Gly-tRNA(Gly) + 2 His-tRNA(His) + 6 Ile-tRNA(Ile) + 7 Leu-tRNA(Leu) + 9 Lys-tRNA(Lys) + 4 Met-tRNA(Met) + 3 Phe-tRNA(Phe) + 5 Pro-tRNA(Pro) + 8 Ser-tRNA(Ser) + 11 Thr-tRNA(Thr) + 2 Tyr-tRNA(Tyr) + 13 Val-tRNA(Val) -> 558 H+ + 558 phosphate + 279 ADP + 279 GDP + 18 tRNA(Ala) + 15 tRNA(Arg) + 3 tRNA(Asn) + 9 tRNA(Asp) + tRNA(Cys) + 4 tRNA(Gln) + 4 tRNA(Glu) + 15 tRNA(Gly) + 2 tRNA(His) + 6 tRNA(Ile) + 7 tRNA(Leu) + 9 tRNA(Lys) + 4 tRNA(Met) + 3 tRNA(Phe) + 5 tRNA(Pro) + 8 tRNA(Ser) + 11 tRNA(Thr) + 2 tRNA(Tyr) + 13 tRNA(Val) + YJL191W_peptide in the cytoplasm. r_YJL191W_peptide_translation, no gene assigned.
- 2378 H2O + 1189 ATP + 1189 GTP + 38 Ala-tRNA(Ala) + 27 Arg-tRNA(Arg) + 27 Asn-tRNA(Asn) + 60 Asp-tRNA(Asp) + Cys-tRNA(Cys) + 20 Gln-tRNA(Gln) + 80 Glu-tRNA(Glu) + 20 Gly-tRNA(Gly) + 6 His-tRNA(His) + 30 Ile-tRNA(Ile) + 47 Leu-tRNA(Leu) + 57 Lys-tRNA(Lys) + 10 Met-tRNA(Met) + 15 Phe-tRNA(Phe) + 21 Pro-tRNA(Pro) + 64 Ser-tRNA(Ser) + 24 Thr-tRNA(Thr) + 3 Trp-tRNA(Trp) + 11 Tyr-tRNA(Tyr) + 33 Val-tRNA(Val) -> 2378 H+ + 2378 phosphate + 1189 ADP + 1189 GDP + 38 tRNA(Ala) + 27 tRNA(Arg) + 27 tRNA(Asn) + 60 tRNA(Asp) + tRNA(Cys) + 20 tRNA(Gln) + 80 tRNA(Glu) + 20 tRNA(Gly) + 6 tRNA(His) + 30 tRNA(Ile) + 47 tRNA(Leu) + 57 tRNA(Lys) + 10 tRNA(Met) + 15 tRNA(Phe) + 21 tRNA(Pro) + 64 tRNA(Ser) + 24 tRNA(Thr) + 3 tRNA(Trp) + 11 tRNA(Tyr) + 33 tRNA(Val) + YJR002W_peptide in the cytoplasm. r_YJR002W_peptide_translation, no gene assigned.
- 4702 H2O + 2351 ATP + 2351 GTP + 62 Ala-tRNA(Ala) + 34 Arg-tRNA(Arg) + 72 Asn-tRNA(Asn) + 62 Asp-tRNA(Asp) + 22 Cys-tRNA(Cys) + 41 Gln-tRNA(Gln) + 81 Glu-tRNA(Glu) + 26 Gly-tRNA(Gly) + 31 His-tRNA(His) + 105 Ile-tRNA(Ile) + 154 Leu-tRNA(Leu) + 90 Lys-tRNA(Lys) + 20 Met-tRNA(Met) + 76 Phe-tRNA(Phe) + 31 Pro-tRNA(Pro) + 109 Ser-tRNA(Ser) + 61 Thr-tRNA(Thr) + 9 Trp-tRNA(Trp) + 41 Tyr-tRNA(Tyr) + 48 Val-tRNA(Val) -> 4702 H+ + 4702 phosphate + 2351 ADP + 2351 GDP + 62 tRNA(Ala) + 34 tRNA(Arg) + 72 tRNA(Asn) + 62 tRNA(Asp) + 22 tRNA(Cys) + 41 tRNA(Gln) + 81 tRNA(Glu) + 26 tRNA(Gly) + 31 tRNA(His) + 105 tRNA(Ile) + 154 tRNA(Leu) + 90 tRNA(Lys) + 20 tRNA(Met) + 76 tRNA(Phe) + 31 tRNA(Pro) + 109 tRNA(Ser) + 61 tRNA(Thr) + 9 tRNA(Trp) + 41 tRNA(Tyr) + 48 tRNA(Val) + YJR041C_peptide in the cytoplasm. r_YJR041C_peptide_translation, no gene assigned.
- 374 H2O + 187 ATP + 187 GTP + 11 Ala-tRNA(Ala) + 10 Arg-tRNA(Arg) + Asp-tRNA(Asp) + 5 Cys-tRNA(Cys) + 3 Gln-tRNA(Gln) + 3 Glu-tRNA(Glu) + 9 Gly-tRNA(Gly) + His-tRNA(His) + 4 Ile-tRNA(Ile) + 3 Leu-tRNA(Leu) + 11 Lys-tRNA(Lys) + 3 Met-tRNA(Met) + Phe-tRNA(Phe) + 6 Ser-tRNA(Ser) + 9 Thr-tRNA(Thr) + Trp-tRNA(Trp) + 4 Tyr-tRNA(Tyr) + 8 Val-tRNA(Val) -> 374 H+ + 374 phosphate + 187 ADP + 187 GDP + 11 tRNA(Ala) + 10 tRNA(Arg) + tRNA(Asp) + 5 tRNA(Cys) + 3 tRNA(Gln) + 3 tRNA(Glu) + 9 tRNA(Gly) + tRNA(His) + 4 tRNA(Ile) + 3 tRNA(Leu) + 11 tRNA(Lys) + 3 tRNA(Met) + tRNA(Phe) + 6 tRNA(Ser) + 9 tRNA(Thr) + tRNA(Trp) + 4 tRNA(Tyr) + 8 tRNA(Val) + YJR094W_A_peptide in the cytoplasm. r_YJR094W_A_peptide_translation, no gene assigned.
- 906 H2O + 453 ATP + 453 GTP + 24 Ala-tRNA(Ala) + 17 Arg-tRNA(Arg) + 13 Asn-tRNA(Asn) + 10 Asp-tRNA(Asp) + Cys-tRNA(Cys) + 11 Gln-tRNA(Gln) + 20 Glu-tRNA(Glu) + 10 Gly-tRNA(Gly) + 2 His-tRNA(His) + 17 Ile-tRNA(Ile) + 14 Leu-tRNA(Leu) + 15 Lys-tRNA(Lys) + 4 Met-tRNA(Met) + 7 Phe-tRNA(Phe) + 9 Pro-tRNA(Pro) + 9 Ser-tRNA(Ser) + 16 Thr-tRNA(Thr) + Trp-tRNA(Trp) + 3 Tyr-tRNA(Tyr) + 23 Val-tRNA(Val) -> 906 H+ + 906 phosphate + 453 ADP + 453 GDP + 24 tRNA(Ala) + 17 tRNA(Arg) + 13 tRNA(Asn) + 10 tRNA(Asp) + tRNA(Cys) + 11 tRNA(Gln) + 20 tRNA(Glu) + 10 tRNA(Gly) + 2 tRNA(His) + 17 tRNA(Ile) + 14 tRNA(Leu) + 15 tRNA(Lys) + 4 tRNA(Met) + 7 tRNA(Phe) + 9 tRNA(Pro) + 9 tRNA(Ser) + 16 tRNA(Thr) + tRNA(Trp) + 3 tRNA(Tyr) + 23 tRNA(Val) + YJR123W_peptide in the cytoplasm. r_YJR123W_peptide_translation, no gene assigned.
- 1050 H2O + 525 ATP + 525 GTP + 15 Ala-tRNA(Ala) + 22 Arg-tRNA(Arg) + 10 Asn-tRNA(Asn) + 18 Asp-tRNA(Asp) + Cys-tRNA(Cys) + 5 Gln-tRNA(Gln) + 9 Glu-tRNA(Glu) + 24 Gly-tRNA(Gly) + 10 His-tRNA(His) + 16 Ile-tRNA(Ile) + 25 Leu-tRNA(Leu) + 27 Lys-tRNA(Lys) + 4 Met-tRNA(Met) + 9 Phe-tRNA(Phe) + 12 Pro-tRNA(Pro) + 8 Ser-tRNA(Ser) + 14 Thr-tRNA(Thr) + Trp-tRNA(Trp) + 9 Tyr-tRNA(Tyr) + 23 Val-tRNA(Val) -> 1050 H+ + 1050 phosphate + 525 ADP + 525 GDP + 15 tRNA(Ala) + 22 tRNA(Arg) + 10 tRNA(Asn) + 18 tRNA(Asp) + tRNA(Cys) + 5 tRNA(Gln) + 9 tRNA(Glu) + 24 tRNA(Gly) + 10 tRNA(His) + 16 tRNA(Ile) + 25 tRNA(Leu) + 27 tRNA(Lys) + 4 tRNA(Met) + 9 tRNA(Phe) + 12 tRNA(Pro) + 8 tRNA(Ser) + 14 tRNA(Thr) + tRNA(Trp) + 9 tRNA(Tyr) + 23 tRNA(Val) + YJR145C_peptide in the cytoplasm. r_YJR145C_peptide_translation, no gene assigned.
- 558 H2O + 279 ATP + 279 GTP + 22 Ala-tRNA(Ala) + 11 Arg-tRNA(Arg) + 2 Asn-tRNA(Asn) + 4 Asp-tRNA(Asp) + Cys-tRNA(Cys) + 7 Gln-tRNA(Gln) + 5 Glu-tRNA(Glu) + 7 Gly-tRNA(Gly) + 8 Ile-tRNA(Ile) + 11 Leu-tRNA(Leu) + 17 Lys-tRNA(Lys) + 3 Met-tRNA(Met) + 3 Phe-tRNA(Phe) + 4 Pro-tRNA(Pro) + 7 Ser-tRNA(Ser) + 7 Thr-tRNA(Thr) + 4 Trp-tRNA(Trp) + Tyr-tRNA(Tyr) + 15 Val-tRNA(Val) -> 558 H+ + 558 phosphate + 279 ADP + 279 GDP + 22 tRNA(Ala) + 11 tRNA(Arg) + 2 tRNA(Asn) + 4 tRNA(Asp) + tRNA(Cys) + 7 tRNA(Gln) + 5 tRNA(Glu) + 7 tRNA(Gly) + 8 tRNA(Ile) + 11 tRNA(Leu) + 17 tRNA(Lys) + 3 tRNA(Met) + 3 tRNA(Phe) + 4 tRNA(Pro) + 7 tRNA(Ser) + 7 tRNA(Thr) + 4 tRNA(Trp) + tRNA(Tyr) + 15 tRNA(Val) + YKL006W_peptide in the cytoplasm. r_YKL006W_peptide_translation, no gene assigned.
- 950 H2O + 475 ATP + 475 GTP + 11 Ala-tRNA(Ala) + 15 Arg-tRNA(Arg) + 8 Asn-tRNA(Asn) + 13 Asp-tRNA(Asp) + 2 Cys-tRNA(Cys) + 7 Gln-tRNA(Gln) + 22 Glu-tRNA(Glu) + 12 Gly-tRNA(Gly) + 2 His-tRNA(His) + 14 Ile-tRNA(Ile) + 20 Leu-tRNA(Leu) + 23 Lys-tRNA(Lys) + 6 Met-tRNA(Met) + 7 Phe-tRNA(Phe) + 10 Pro-tRNA(Pro) + 17 Ser-tRNA(Ser) + 17 Thr-tRNA(Thr) + 2 Trp-tRNA(Trp) + 11 Tyr-tRNA(Tyr) + 18 Val-tRNA(Val) -> 950 H+ + 950 phosphate + 475 ADP + 475 GDP + 11 tRNA(Ala) + 15 tRNA(Arg) + 8 tRNA(Asn) + 13 tRNA(Asp) + 2 tRNA(Cys) + 7 tRNA(Gln) + 22 tRNA(Glu) + 12 tRNA(Gly) + 2 tRNA(His) + 14 tRNA(Ile) + 20 tRNA(Leu) + 23 tRNA(Lys) + 6 tRNA(Met) + 7 tRNA(Phe) + 10 tRNA(Pro) + 17 tRNA(Ser) + 17 tRNA(Thr) + 2 tRNA(Trp) + 11 tRNA(Tyr) + 18 tRNA(Val) + YKL009W_peptide in the cytoplasm. r_YKL009W_peptide_translation, no gene assigned.
- 5938 H2O + 2969 ATP + 2969 GTP + 66 Ala-tRNA(Ala) + 71 Arg-tRNA(Arg) + 73 Asn-tRNA(Asn) + 112 Asp-tRNA(Asp) + 23 Cys-tRNA(Cys) + 38 Gln-tRNA(Gln) + 128 Glu-tRNA(Glu) + 78 Gly-tRNA(Gly) + 34 His-tRNA(His) + 110 Ile-tRNA(Ile) + 167 Leu-tRNA(Leu) + 79 Lys-tRNA(Lys) + 34 Met-tRNA(Met) + 77 Phe-tRNA(Phe) + 44 Pro-tRNA(Pro) + 139 Ser-tRNA(Ser) + 78 Thr-tRNA(Thr) + 7 Trp-tRNA(Trp) + 43 Tyr-tRNA(Tyr) + 83 Val-tRNA(Val) -> 5938 H+ + 5938 phosphate + 2969 ADP + 2969 GDP + 66 tRNA(Ala) + 71 tRNA(Arg) + 73 tRNA(Asn) + 112 tRNA(Asp) + 23 tRNA(Cys) + 38 tRNA(Gln) + 128 tRNA(Glu) + 78 tRNA(Gly) + 34 tRNA(His) + 110 tRNA(Ile) + 167 tRNA(Leu) + 79 tRNA(Lys) + 34 tRNA(Met) + 77 tRNA(Phe) + 44 tRNA(Pro) + 139 tRNA(Ser) + 78 tRNA(Thr) + 7 tRNA(Trp) + 43 tRNA(Tyr) + 83 tRNA(Val) + YKL010C_peptide in the cytoplasm. r_YKL010C_peptide_translation, no gene assigned.
- 7062 H2O + 3531 ATP + 3531 GTP + 68 Ala-tRNA(Ala) + 64 Arg-tRNA(Arg) + 126 Asn-tRNA(Asn) + 88 Asp-tRNA(Asp) + 15 Cys-tRNA(Cys) + 57 Gln-tRNA(Gln) + 117 Glu-tRNA(Glu) + 52 Gly-tRNA(Gly) + 25 His-tRNA(His) + 152 Ile-tRNA(Ile) + 211 Leu-tRNA(Leu) + 139 Lys-tRNA(Lys) + 38 Met-tRNA(Met) + 94 Phe-tRNA(Phe) + 51 Pro-tRNA(Pro) + 173 Ser-tRNA(Ser) + 105 Thr-tRNA(Thr) + 25 Trp-tRNA(Trp) + 68 Tyr-tRNA(Tyr) + 97 Val-tRNA(Val) -> 7062 H+ + 7062 phosphate + 3531 ADP + 3531 GDP + 68 tRNA(Ala) + 64 tRNA(Arg) + 126 tRNA(Asn) + 88 tRNA(Asp) + 15 tRNA(Cys) + 57 tRNA(Gln) + 117 tRNA(Glu) + 52 tRNA(Gly) + 25 tRNA(His) + 152 tRNA(Ile) + 211 tRNA(Leu) + 139 tRNA(Lys) + 38 tRNA(Met) + 94 tRNA(Phe) + 51 tRNA(Pro) + 173 tRNA(Ser) + 105 tRNA(Thr) + 25 tRNA(Trp) + 68 tRNA(Tyr) + 97 tRNA(Val) + YKL014C_peptide in the cytoplasm. r_YKL014C_peptide_translation, no gene assigned.
- 1878 H2O + 939 ATP + 939 GTP + 22 Ala-tRNA(Ala) + 22 Arg-tRNA(Arg) + 23 Asn-tRNA(Asn) + 31 Asp-tRNA(Asp) + 8 Cys-tRNA(Cys) + 12 Gln-tRNA(Gln) + 35 Glu-tRNA(Glu) + 24 Gly-tRNA(Gly) + 17 His-tRNA(His) + 31 Ile-tRNA(Ile) + 42 Leu-tRNA(Leu) + 50 Lys-tRNA(Lys) + 10 Met-tRNA(Met) + 21 Phe-tRNA(Phe) + 9 Pro-tRNA(Pro) + 37 Ser-tRNA(Ser) + 27 Thr-tRNA(Thr) + 6 Trp-tRNA(Trp) + 13 Tyr-tRNA(Tyr) + 29 Val-tRNA(Val) -> 1878 H+ + 1878 phosphate + 939 ADP + 939 GDP + 22 tRNA(Ala) + 22 tRNA(Arg) + 23 tRNA(Asn) + 31 tRNA(Asp) + 8 tRNA(Cys) + 12 tRNA(Gln) + 35 tRNA(Glu) + 24 tRNA(Gly) + 17 tRNA(His) + 31 tRNA(Ile) + 42 tRNA(Leu) + 50 tRNA(Lys) + 10 tRNA(Met) + 21 tRNA(Phe) + 9 tRNA(Pro) + 37 tRNA(Ser) + 27 tRNA(Thr) + 6 tRNA(Trp) + 13 tRNA(Tyr) + 29 tRNA(Val) + YKL021C_peptide in the cytoplasm. r_YKL021C_peptide_translation, no gene assigned.
- 2946 H2O + 1473 ATP + 1473 GTP + 41 Ala-tRNA(Ala) + 47 Arg-tRNA(Arg) + 29 Asn-tRNA(Asn) + 35 Asp-tRNA(Asp) + 13 Cys-tRNA(Cys) + 29 Gln-tRNA(Gln) + 51 Glu-tRNA(Glu) + 42 Gly-tRNA(Gly) + 10 His-tRNA(His) + 50 Ile-tRNA(Ile) + 72 Leu-tRNA(Leu) + 55 Lys-tRNA(Lys) + 18 Met-tRNA(Met) + 25 Phe-tRNA(Phe) + 29 Pro-tRNA(Pro) + 64 Ser-tRNA(Ser) + 39 Thr-tRNA(Thr) + 5 Trp-tRNA(Trp) + 24 Tyr-tRNA(Tyr) + 58 Val-tRNA(Val) -> 2946 H+ + 2946 phosphate + 1473 ADP + 1473 GDP + 41 tRNA(Ala) + 47 tRNA(Arg) + 29 tRNA(Asn) + 35 tRNA(Asp) + 13 tRNA(Cys) + 29 tRNA(Gln) + 51 tRNA(Glu) + 42 tRNA(Gly) + 10 tRNA(His) + 50 tRNA(Ile) + 72 tRNA(Leu) + 55 tRNA(Lys) + 18 tRNA(Met) + 25 tRNA(Phe) + 29 tRNA(Pro) + 64 tRNA(Ser) + 39 tRNA(Thr) + 5 tRNA(Trp) + 24 tRNA(Tyr) + 58 tRNA(Val) + YKL078W_peptide in the cytoplasm. r_YKL078W_peptide_translation, no gene assigned.
- 1742 H2O + 871 ATP + 871 GTP + 28 Ala-tRNA(Ala) + 32 Arg-tRNA(Arg) + 16 Asn-tRNA(Asn) + 36 Asp-tRNA(Asp) + 21 Gln-tRNA(Gln) + 55 Glu-tRNA(Glu) + 18 Gly-tRNA(Gly) + 2 His-tRNA(His) + 21 Ile-tRNA(Ile) + 30 Leu-tRNA(Leu) + 84 Lys-tRNA(Lys) + 12 Met-tRNA(Met) + 7 Phe-tRNA(Phe) + 12 Pro-tRNA(Pro) + 29 Ser-tRNA(Ser) + 11 Thr-tRNA(Thr) + 3 Trp-tRNA(Trp) + 4 Tyr-tRNA(Tyr) + 14 Val-tRNA(Val) -> 1742 H+ + 1742 phosphate + 871 ADP + 871 GDP + 28 tRNA(Ala) + 32 tRNA(Arg) + 16 tRNA(Asn) + 36 tRNA(Asp) + 21 tRNA(Gln) + 55 tRNA(Glu) + 18 tRNA(Gly) + 2 tRNA(His) + 21 tRNA(Ile) + 30 tRNA(Leu) + 84 tRNA(Lys) + 12 tRNA(Met) + 7 tRNA(Phe) + 12 tRNA(Pro) + 29 tRNA(Ser) + 11 tRNA(Thr) + 3 tRNA(Trp) + 4 tRNA(Tyr) + 14 tRNA(Val) + YKL082C_peptide in the cytoplasm. r_YKL082C_peptide_translation, no gene assigned.
- 1006 H2O + 503 ATP + 503 GTP + 9 Ala-tRNA(Ala) + 21 Arg-tRNA(Arg) + 10 Asn-tRNA(Asn) + 15 Asp-tRNA(Asp) + 20 Gln-tRNA(Gln) + 18 Glu-tRNA(Glu) + 7 Gly-tRNA(Gly) + 9 His-tRNA(His) + 7 Ile-tRNA(Ile) + 22 Leu-tRNA(Leu) + 41 Lys-tRNA(Lys) + 9 Met-tRNA(Met) + 9 Phe-tRNA(Phe) + 3 Pro-tRNA(Pro) + 23 Ser-tRNA(Ser) + 11 Thr-tRNA(Thr) + Trp-tRNA(Trp) + 5 Tyr-tRNA(Tyr) + 11 Val-tRNA(Val) -> 1006 H+ + 1006 phosphate + 503 ADP + 503 GDP + 9 tRNA(Ala) + 21 tRNA(Arg) + 10 tRNA(Asn) + 15 tRNA(Asp) + 20 tRNA(Gln) + 18 tRNA(Glu) + 7 tRNA(Gly) + 9 tRNA(His) + 7 tRNA(Ile) + 22 tRNA(Leu) + 41 tRNA(Lys) + 9 tRNA(Met) + 9 tRNA(Phe) + 3 tRNA(Pro) + 23 tRNA(Ser) + 11 tRNA(Thr) + tRNA(Trp) + 5 tRNA(Tyr) + 11 tRNA(Val) + YKL099C_peptide in the cytoplasm. r_YKL099C_peptide_translation, no gene assigned.
- 1858 H2O + 929 ATP + 929 GTP + 24 Ala-tRNA(Ala) + 22 Arg-tRNA(Arg) + 26 Asn-tRNA(Asn) + 53 Asp-tRNA(Asp) + 20 Gln-tRNA(Gln) + 60 Glu-tRNA(Glu) + 20 Gly-tRNA(Gly) + 7 His-tRNA(His) + 19 Ile-tRNA(Ile) + 32 Leu-tRNA(Leu) + 44 Lys-tRNA(Lys) + 10 Met-tRNA(Met) + 19 Phe-tRNA(Phe) + 16 Pro-tRNA(Pro) + 37 Ser-tRNA(Ser) + 13 Thr-tRNA(Thr) + Trp-tRNA(Trp) + 16 Tyr-tRNA(Tyr) + 25 Val-tRNA(Val) -> 1858 H+ + 1858 phosphate + 929 ADP + 929 GDP + 24 tRNA(Ala) + 22 tRNA(Arg) + 26 tRNA(Asn) + 53 tRNA(Asp) + 20 tRNA(Gln) + 60 tRNA(Glu) + 20 tRNA(Gly) + 7 tRNA(His) + 19 tRNA(Ile) + 32 tRNA(Leu) + 44 tRNA(Lys) + 10 tRNA(Met) + 19 tRNA(Phe) + 16 tRNA(Pro) + 37 tRNA(Ser) + 13 tRNA(Thr) + tRNA(Trp) + 16 tRNA(Tyr) + 25 tRNA(Val) + YKL143W_peptide in the cytoplasm. r_YKL143W_peptide_translation, no gene assigned.
- 1874 H2O + 937 ATP + 937 GTP + 32 Ala-tRNA(Ala) + 33 Arg-tRNA(Arg) + 19 Asn-tRNA(Asn) + 40 Asp-tRNA(Asp) + 6 Cys-tRNA(Cys) + 12 Gln-tRNA(Gln) + 38 Glu-tRNA(Glu) + 36 Gly-tRNA(Gly) + 3 His-tRNA(His) + 29 Ile-tRNA(Ile) + 35 Leu-tRNA(Leu) + 36 Lys-tRNA(Lys) + 13 Met-tRNA(Met) + 14 Phe-tRNA(Phe) + 26 Pro-tRNA(Pro) + 26 Ser-tRNA(Ser) + 26 Thr-tRNA(Thr) + 3 Trp-tRNA(Trp) + 11 Tyr-tRNA(Tyr) + 30 Val-tRNA(Val) -> 1874 H+ + 1874 phosphate + 937 ADP + 937 GDP + 32 tRNA(Ala) + 33 tRNA(Arg) + 19 tRNA(Asn) + 40 tRNA(Asp) + 6 tRNA(Cys) + 12 tRNA(Gln) + 38 tRNA(Glu) + 36 tRNA(Gly) + 3 tRNA(His) + 29 tRNA(Ile) + 35 tRNA(Leu) + 36 tRNA(Lys) + 13 tRNA(Met) + 14 tRNA(Phe) + 26 tRNA(Pro) + 26 tRNA(Ser) + 26 tRNA(Thr) + 3 tRNA(Trp) + 11 tRNA(Tyr) + 30 tRNA(Val) + YKL145W_peptide in the cytoplasm. r_YKL145W_peptide_translation, no gene assigned.
- 334 H2O + 167 ATP + 167 GTP + 6 Ala-tRNA(Ala) + 4 Arg-tRNA(Arg) + Asn-tRNA(Asn) + 2 Asp-tRNA(Asp) + 5 Cys-tRNA(Cys) + 3 Gln-tRNA(Gln) + 3 Glu-tRNA(Glu) + 5 Gly-tRNA(Gly) + 3 His-tRNA(His) + 2 Ile-tRNA(Ile) + 9 Leu-tRNA(Leu) + 7 Lys-tRNA(Lys) + 2 Met-tRNA(Met) + 3 Phe-tRNA(Phe) + 4 Pro-tRNA(Pro) + 7 Ser-tRNA(Ser) + 10 Thr-tRNA(Thr) + Tyr-tRNA(Tyr) + 6 Val-tRNA(Val) -> 334 H+ + 334 phosphate + 167 ADP + 167 GDP + 6 tRNA(Ala) + 4 tRNA(Arg) + tRNA(Asn) + 2 tRNA(Asp) + 5 tRNA(Cys) + 3 tRNA(Gln) + 3 tRNA(Glu) + 5 tRNA(Gly) + 3 tRNA(His) + 2 tRNA(Ile) + 9 tRNA(Leu) + 7 tRNA(Lys) + 2 tRNA(Met) + 3 tRNA(Phe) + 4 tRNA(Pro) + 7 tRNA(Ser) + 10 tRNA(Thr) + tRNA(Tyr) + 6 tRNA(Val) + YKL156W_peptide in the cytoplasm. r_YKL156W_peptide_translation, no gene assigned.
- 1714 H2O + 857 ATP + 857 GTP + 28 Ala-tRNA(Ala) + 27 Arg-tRNA(Arg) + 14 Asn-tRNA(Asn) + 34 Asp-tRNA(Asp) + 20 Gln-tRNA(Gln) + 70 Glu-tRNA(Glu) + 16 Gly-tRNA(Gly) + 11 His-tRNA(His) + 8 Ile-tRNA(Ile) + 30 Leu-tRNA(Leu) + 70 Lys-tRNA(Lys) + 9 Met-tRNA(Met) + 12 Phe-tRNA(Phe) + 8 Pro-tRNA(Pro) + 30 Ser-tRNA(Ser) + 14 Thr-tRNA(Thr) + Trp-tRNA(Trp) + 5 Tyr-tRNA(Tyr) + 21 Val-tRNA(Val) -> 1714 H+ + 1714 phosphate + 857 ADP + 857 GDP + 28 tRNA(Ala) + 27 tRNA(Arg) + 14 tRNA(Asn) + 34 tRNA(Asp) + 20 tRNA(Gln) + 70 tRNA(Glu) + 16 tRNA(Gly) + 11 tRNA(His) + 8 tRNA(Ile) + 30 tRNA(Leu) + 70 tRNA(Lys) + 9 tRNA(Met) + 12 tRNA(Phe) + 8 tRNA(Pro) + 30 tRNA(Ser) + 14 tRNA(Thr) + tRNA(Trp) + 5 tRNA(Tyr) + 21 tRNA(Val) + YKL172W_peptide in the cytoplasm. r_YKL172W_peptide_translation, no gene assigned.